Streptomycin biosynthesis in an organism or community that the file does not name
Subsystem of B. fragilis H1 (complicatedZ/CGP), a genome-scale metabolic model of an organism or community that the file does not name. It holds 6 reactions and 7 genes.
The model file names no subsystems; reactions are grouped by the subsystem or pathway that their identifiers have in BiGG, VMH, KEGG or MetaCyc, so a group may be only a fragment of its pathway.

1. dTTP:alpha-D-glucose-1-phosphate thymidylyltransferase (rxn01675_c0), EC 2.7.7.24
   Glucose-1-phosphate + TTP → PPi + dTDPglucose  (cytosol)
   Genes: PNMNFOCC_01778 or PNMNFOCC_01720

2. dTDPglucose 4,6-hydro-lyase (rxn01997_c0), EC 4.2.1.46
   dTDPglucose → H2O + dTDP-4-oxo-6-deoxy-D-glucose  (cytosol)
   Genes: PNMNFOCC_01721

3. dTDP-4-dehydro-6-deoxy-D-glucose 3,5-epimerase (rxn02000_c0), EC 5.1.3.13
   dTDP-4-oxo-6-deoxy-D-glucose ⇌ dTDP-4-oxo-L-rhamnose  (cytosol)
   Genes: PNMNFOCC_01779

4. dTDP-6-deoxy-L-mannose:NADP+ 4-oxidoreductase (rxn02003_c0), EC 1.1.1.133
   NADP + dTDP-rhamnose ⇌ NADPH + H+ + dTDP-4-oxo-L-rhamnose  (cytosol)
   Genes: PNMNFOCC_01521

5. 1D-myo-Inositol 3-phosphate phosphohydrolase (rxn00883_c0), EC 3.1.3.25
   H2O + Inositol 3-phosphate → Phosphate + L-Inositol  (cytosol)
   Genes: PNMNFOCC_01061

6. ATP:D-glucose 6-phosphotransferase (rxn00216_c0), EC 2.7.1.1, 2.7.1.2
   ATP + D-Glucose → ADP + H+ + D-glucose-6-phosphate  (cytosol)
   Genes: PNMNFOCC_03785

Genes: PNMNFOCC_01779, PNMNFOCC_01721, PNMNFOCC_01778, PNMNFOCC_01720, PNMNFOCC_01061, PNMNFOCC_01521, PNMNFOCC_03785